One subsystem of AGORA2 Streptococcus agalactiae ILRI112, a genome-scale metabolic model of Streptococcus agalactiae ILRI112, version 2.01: 32 reactions and 34 genes.

1. 6-phospho-beta-glucosidase, EC 3.2.1.86
   H2O + Salicin 6-phosphate => 2-(Hydroxymethyl)phenol + D-Glucose 6-phosphate  (cytosol)
   Genes: SAIL_12160 or SAIL_12150 or SAIL_9370

2. alpha-D-Glucose 6-phosphate ketol-isomerase, EC 5.3.1.9
   D-Glucose 6-phosphate <=> beta-D-glucose 6-phosphate  (cytosol)
   Genes: SAIL_4850

3. beta-D-Glucose 6-phosphate ketol-isomerase, EC 5.3.1.9
   beta-D-glucose 6-phosphate <=> D-Fructose 6-phosphate  (cytosol)
   Genes: SAIL_4850

4. Phosphofructokinase, EC 2.7.1.11
   ATP + D-Fructose 6-phosphate => ADP + D-Fructose 1,6-bisphosphate + H+  (cytosol)
   Genes: 1318615.3.968_22.peg

5. Fructose-Bisphosphate Aldolase, EC 4.1.2.13
   D-Fructose 1,6-bisphosphate <=> Dihydroxyacetone phosphate + Glyceraldehyde 3-phosphate  (cytosol)
   Genes: 1318615.3.136_5.peg

6. Triose-Phosphate Isomerase, EC 5.3.1.1
   Dihydroxyacetone phosphate <=> Glyceraldehyde 3-phosphate  (cytosol)
   Genes: 1318615.3.816_45.peg

7. glyceraldehyde-3-phosphate dehydrogenase (NADP+) irreversible
   Glyceraldehyde 3-phosphate + H2O + NADP+ => 3-Phospho-D-glycerate + 2 H+ + NADPH  (cytosol)
   Genes: SAIL_9680

8. Phosphoglycerate Kinase, EC 2.7.2.3
   3-Phospho-D-glycerate + ATP <=> 3-Phospho-D-glyceroyl phosphate + ADP  (cytosol)
   Genes: 1318615.3.1727_30.peg

9. Glyceraldehyde-3-Phosphate Dehydrogenase, EC 1.2.1.12, 1.2.1.59
   Glyceraldehyde 3-phosphate + NAD+ + phosphate <=> 3-Phospho-D-glyceroyl phosphate + H+ + NADH  (cytosol)

10. D-Glyceraldehyde-3-phosphate:NADP+ oxidoreductase(phosphorylating), EC 1.2.1.13, 1.2.1.59
   Glyceraldehyde 3-phosphate + NADP+ + phosphate <=> 3-Phospho-D-glyceroyl phosphate + H+ + NADPH  (cytosol)
   Genes: 1318615.3.877_12.peg

11. Phosphoglycerate Mutase, EC 5.4.2.1, 5.4.2.11, 5.4.2.12
   D-Glycerate 2-phosphate <=> 3-Phospho-D-glycerate  (cytosol)
   Genes: 1318615.3.817_33.peg

12. Fructose-Bisphosphatase, EC 3.1.3.11
   D-Fructose 1,6-bisphosphate + H2O => D-Fructose 6-phosphate + phosphate  (cytosol)
   Genes: 1318615.3.545_9.peg

13. Glucose-6-Phosphate Isomerase, EC 5.3.1.9
   D-Glucose 6-phosphate <=> D-Fructose 6-phosphate  (cytosol)
   Genes: 1318615.3.404_27.peg

14. Phosphoglucomutase, EC 5.4.2.2, 5.4.2.5, 5.4.2.8
   D-Glucose 1-phosphate <=> D-Glucose 6-phosphate  (cytosol)
   Genes: SAIL_11810

15. Salicin 6 phosphate glucohydrolase, EC 3.2.1.86
   H2O + Salicin 6-phosphate => 2-(Hydroxymethyl)phenol + beta-D-glucose 6-phosphate  (cytosol)
   Genes: SAIL_12150 or SAIL_9370 or SAIL_12160

16. Arbutin 6-phosphate glucohydrolase, EC 3.2.1.86
   Arbutin 6-phosphate + H2O => D-Glucose 6-phosphate + Hydroquinone  (cytosol)
   Genes: SAIL_12160 or SAIL_12150 or SAIL_9370

17. Arbutin 6-phosphate glucohydrolase, EC 3.2.1.86
   Arbutin 6-phosphate + H2O => beta-D-glucose 6-phosphate + Hydroquinone  (cytosol)
   Genes: SAIL_12160 or SAIL_9370 or SAIL_12150

18. Acetyl Coenzyme A Synthetase, EC 6.2.1.1
   Acetate + ATP + CoA => Acetyl-CoA + AMP + Diphosphate  (cytosol)

19. pyruvate dehydrogenase (dihydrolipoamide) reversible, EC 2.3.1.12
   S-Acetyldihydrolipoamide + CoA <=> Acetyl-CoA + dihydrolipoamide  (cytosol)
   Genes: SAIL_10240

20. pyruvate dehydrogenase (dihydrolipoamide dehydrogenase), EC 1.8.1.4
   dihydrolipoamide + NAD+ => H+ + lipoamide + NADH  (cytosol)
   Genes: SAIL_10250 or SAIL_1730

21. alcohol dehydrogenase (ethanol), EC 1.1.1.1, 1.1.1.71
   Ethanol + NAD+ <=> Acetaldehyde + H+ + NADH  (cytosol)
   Genes: SAIL_910 or SAIL_5220 or SAIL_900

22. 6-phospho-beta-glucosidase, EC 3.2.1.86
   6-Phospho-beta-D-glucosyl-(1,4)-D-glucose + H2O => D-Glucose 6-phosphate + D-glucose  (cytosol)
   Genes: SAIL_9370 or SAIL_12150 or SAIL_12160

23. aldose 1-epimerase (glucose), reversible, EC 5.1.3.3
   beta D-glucose <=> D-glucose  (cytosol)
   Genes: SAIL_5490 or SAIL_5480

24. Hexokinase (D-Glucose:ATP), EC 2.7.1.1, 2.7.1.2
   ATP + D-glucose => ADP + D-Glucose 6-phosphate + H+  (cytosol)
   Genes: SAIL_5890

25. Enolase, EC 4.2.1.11
   D-Glycerate 2-phosphate <=> H2O + Phosphoenolpyruvate  (cytosol)
   Genes: 1318615.3.581_3.peg

26. Pyruvate Kinase, EC 2.7.1.40
   ADP + H+ + Phosphoenolpyruvate => ATP + Pyruvate  (cytosol)
   Genes: 1318615.3.969_36.peg

27. L-Lactate Dehydrogenase, EC 1.1.1.27
   L-lactate + NAD+ <=> H+ + NADH + Pyruvate  (cytosol)
   Genes: SAIL_10770 or SAIL_1900

28. Pyruvate,phosphate dikinase., EC 2.7.9.1
   ATP + phosphate + Pyruvate => AMP + H+ + Phosphoenolpyruvate + Diphosphate  (cytosol)
   Genes: SAIL_17230 or SAIL_17240

29. fructose-1-phosphate kinase, EC 2.7.1.56
   ATP + D-Fructose 1-phosphate => ADP + D-Fructose 1,6-bisphosphate + H+  (cytosol)
   Genes: SAIL_19480 and SAIL_13960

30. glucose-1-phosphate adenylyltransferase, EC 2.7.7.27
   ATP + D-Glucose 1-phosphate + H+ => ADP alpha-D-glucoside(2-) + Diphosphate  (cytosol)
   Genes: SAIL_9990 and SAIL_9980

31. ATPD-glucose 6-phosphotransferase, EC 2.7.1.1
   ATP + beta D-glucose => ADP + beta-D-glucose 6-phosphate + H+  (cytosol)
   Genes: SAIL_5890

32. Phosphofructokinase, EC 2.7.1.11
   ATP + D-Tagatose 6-phosphate => ADP + H+ + D-Tagatose 1,6-biphosphate  (cytosol)
   Genes: (SAIL_19480 and SAIL_13960) or SAIL_10590

Genes: SAIL_12160, SAIL_12150, SAIL_9370, SAIL_910, SAIL_5220, SAIL_900, SAIL_9680, 1318615.3.581_3.peg, 1318615.3.136_5.peg, 1318615.3.545_9.peg, SAIL_19480, SAIL_13960, SAIL_4850, SAIL_5490, SAIL_5480, 1318615.3.877_12.peg, SAIL_9990, SAIL_9980, SAIL_5890, SAIL_10770, SAIL_1900, SAIL_10240, SAIL_10250, SAIL_1730, 1318615.3.968_22.peg, SAIL_10590, 1318615.3.404_27.peg, 1318615.3.1727_30.peg, 1318615.3.817_33.peg, SAIL_11810, SAIL_17230, SAIL_17240, 1318615.3.969_36.peg, 1318615.3.816_45.peg

Subsystem: Glycolysis/gluconeogenesis